2702.492 (emmamglass/bacterialvaginosis_interactions): Transport
Organism: Gardnerella vaginalis
65 reactions.
The model file names no subsystems; reactions are grouped by the subsystem or pathway that their identifiers have in BiGG, VMH, KEGG or MetaCyc, so a group may be only a fragment of its pathway.

1. fatty acid peroxisomal transport via ABC system
   Tetradecenoyl-CoA [extracellular] + H2O [extracellular] + ATP [cytosol] ⇌ Tetradecenoyl-CoA [cytosol] + ADP [cytosol] + Phosphate [cytosol] + H+ [cytosol]

2. all-trans-Octaprenyl diphosphate
   Farnesylfarnesylgeraniol [extracellular] ⇌ Farnesylfarnesylgeraniol [cytosol]

3. TRANS-RXN0-480.cp
   Selenocysteine [extracellular] ⇌ Selenocysteine [cytosol]

4. D-alanyl-D-alanine (DalaDala) transport via diffusion (extracellular to periplasm)
   Ala-Ala [extracellular] ⇌ Ala-Ala [cytosol]

5. 3-Oxalomalate transport via proton symport
   3-Oxalomalate [extracellular] + 3 H+ [extracellular] ⇌ 3-Oxalomalate [cytosol] + 3 H+ [cytosol]

6. Mitochondrial thiamine pyrophosphate carrier 1
   TPP [extracellular] ⇌ TPP [cytosol]

7. 5-Methyltetrahydrofolate mitochondrial transport via diffusion
   5-Methyltetrahydrofolate [extracellular] ⇌ 5-Methyltetrahydrofolate [cytosol]

8. Trans-Rxnavi-26433.Ce.Brachyexp.Cpd0-1133_Cpd0-1133
   Celloheptaose [extracellular] ⇌ Celloheptaose [cytosol]

9. 3Mop Reversible Trasport
   3MOP [extracellular] ⇌ 3MOP [cytosol]

10. Sulfite Reductase (methylmenaquinone)
   Sulfite [extracellular] + 3 methymenaquinol 7 [extracellular] ⇌ 3 methylmenaquinone 7 [cytosol] + 3 H2O [cytosol] + H2S [cytosol]

11. Fe (III) Reductase (methylmenaquinone 7: 2H per 2 e-)
   2 fe3 [extracellular] + methymenaquinol 7 [extracellular] ⇌ 2 Fe2+ [cytosol] + 2 H+ [cytosol] + methylmenaquinone 7 [cytosol]

12. Co(III) Reductase: S. oneidensis
   2 Co3+ [extracellular] + methymenaquinol 7 [extracellular] ⇌ 2 H+ [cytosol] + 2 Co2+ [cytosol] + methylmenaquinone 7 [cytosol]

13. citrate transport in via Co complex
   H+ [extracellular] + Citrate [extracellular] + Co2+ [extracellular] ⇌ H+ [cytosol] + Citrate [cytosol] + Co2+ [cytosol]

14. JM_Cre_733
   Oxaloacetate [extracellular] + H+ [extracellular] + Citrate [extracellular] ⇌ Oxaloacetate [cytosol] + H+ [cytosol] + Citrate [cytosol]

15. Dicarboxylate/tricarboxylate carrier (oaa:cit)
   Oxaloacetate [extracellular] + Citrate [extracellular] ⇌ Oxaloacetate [cytosol] + Citrate [cytosol]

16. Tetrathionate Reductase
   Tetrathionate [extracellular] + methymenaquinol 7 [extracellular] ⇌ 2 H2S2O3 [cytosol] + methylmenaquinone 7 [cytosol]

17. Trithionate Reductase
   Ubiquinol-8 [extracellular] + Trithionate [extracellular] ⇌ Ubiquinone-8 [cytosol] + Sulfite [cytosol] + H2S2O3 [cytosol]

18. sulfate transport exchange via proton symport
   H+ [extracellular] + Sulfite [extracellular] ⇌ H+ [cytosol] + Sulfite [cytosol]

19. rxn11316
   3-Methyl-2-oxobutanoate [extracellular] ⇌ 3-Methyl-2-oxobutanoate [cytosol]

20. catechol transport via diffusion ( periplasm)
   Catechol [extracellular] ⇌ Catechol [cytosol]

21. -
   Malonyl-CoA [extracellular] ⇌ Malonyl-CoA [cytosol]

22. Acyl-[acyl-carrier-protein] transporter, mitochondrial
   Acetyl-ACP [extracellular] ⇌ Acetyl-ACP [cytosol]

23. Dipeptide transport (ala-his)
   L-ala-L-his [extracellular] ⇌ L-ala-L-his [cytosol]

24. dAMP transport via diffusion (extracellular to periplasm)
   dAMP [extracellular] ⇌ dAMP [cytosol]

25. sulfate transport via sodium symport
   Sulfate [extracellular] + 2 Na+ [extracellular] ⇌ 2 Na+ [cytosol] + Sulfate [cytosol]

26. Transport of dethiobiotin, mitochondrial
   Dethiobiotin [extracellular] ⇌ Dethiobiotin [cytosol]

27. Quinolinate reversible mitochondrial transport
   Quinolinate [extracellular] ⇌ Quinolinate [cytosol]

28. TRANS-RXN0-479.cp
   Selenite [extracellular] + H2O [extracellular] + ATP [cytosol] ⇌ ADP [cytosol] + Phosphate [cytosol] + H+ [cytosol] + Selenite [cytosol]

29. calcium (Ca+2) transport via diffusion (extracellular to periplasm)
   Ca2+ [extracellular] ⇌ Ca2+ [cytosol]

30. Dipeptide transport (ala-gln)
   L-ala-L-gln [extracellular] ⇌ L-ala-L-gln [cytosol]

31. Fructoselysine transport via proton symport (periplasm)
   fructoselysine [extracellular] + H+ [extracellular] ⇌ fructoselysine [cytosol] + H+ [cytosol]

32. LalaDgluMdapDala (pentapeptide) transport via diffusion (extracellular to periplasm)
   L-alanine-D-glutamate-meso-2,6-diaminoheptanedioate-D-alanine [extracellular] ⇌ L-alanine-D-glutamate-meso-2,6-diaminoheptanedioate-D-alanine [cytosol]

33. L-Prolinylglycine transport via diffusion (extracellular to periplasm)
   L-Prolinylglycine [extracellular] ⇌ L-Prolinylglycine [cytosol]

34. Acyl-[acyl-carrier-protein] transporter
   hexadecanoyl-acp [extracellular] ⇌ hexadecanoyl-acp [cytosol]

35. magnesium transport in/out via permease (no H+), EC 1.A.35.-.-
   Mg [extracellular] ⇌ Mg [cytosol]

36. Intracellular_FADH2_transport
   FADH2 [extracellular] ⇌ FADH2 [cytosol]

37. UDP-N-acetyl-D-glucosamine transport via diffusion (extracellular to periplasm)
   UDP-N-acetylglucosamine [extracellular] ⇌ UDP-N-acetylglucosamine [cytosol]

38. squalene endoplamic reticular transport
   Supraene [extracellular] ⇌ Supraene [cytosol]

39. Dipeptide transport (ala-leu)
   L-ala-L-leu [extracellular] ⇌ L-ala-L-leu [cytosol]

40. fatty acid peroxisomal transport
   tetracosanoate [extracellular] ⇌ tetracosanoate [cytosol]

41. manganese transport in via permease (no H+)
   Mn2+ [extracellular] ⇌ Mn2+ [cytosol]

42. Chloride/Proton Antiport
   2 Cl- [extracellular] + H+ [extracellular] ⇌ H+ [cytosol] + 2 Cl- [cytosol]

43. Dipeptide transport (met-ala)
   L-met-L-ala [extracellular] ⇌ L-met-L-ala [cytosol]

44. farnesyl diphosphate transport (mitochondrial)
   Farnesyldiphosphate [extracellular] ⇌ Farnesyldiphosphate [cytosol]

45. nitrite Reductase (Ubiquinole-8, periplasm)
   H+ [extracellular] + Nitrite [extracellular] + 3 Ubiquinol-8 [extracellular] → 2 H2O [cytosol] + NH3 [cytosol] + 3 Ubiquinone-8 [cytosol]

46. sphinganine 1-phosphate endoplasmic reticular transport
   Sphinganine 1-phosphate [extracellular] ⇌ Sphinganine 1-phosphate [cytosol]

47. L-tyrosine transport via diffusion (extracellular to periplasm)
   L-Tyrosine [extracellular] ⇌ L-Tyrosine [cytosol]

48. Aspartate transport via proton symport (2 H) (periplasm)
   L-Aspartate [extracellular] + 2 H+ [extracellular] ⇌ L-Aspartate [cytosol] + 2 H+ [cytosol]

49. L-Isoleucine Transport In Via Sodium Symport
   L-Isoleucine [extracellular] + Na+ [extracellular] ⇌ L-Isoleucine [cytosol] + Na+ [cytosol]

50. Cotransport of L-leucine and H+
   2 H+ [extracellular] + 2 L-Leucine [extracellular] ⇌ 2 H+ [cytosol] + 2 L-Leucine [cytosol]

51. Cotransport of L-methionine and H+
   2 L-Methionine [extracellular] + 2 H+ [extracellular] ⇌ 2 L-Methionine [cytosol] + 2 H+ [cytosol]

52. -
   L-Glutamate [extracellular] + L-Proline [extracellular] ⇌ L-Glutamate [cytosol] + L-Proline [cytosol]

53. L-threonine transport via diffusion (extracellular to periplasm)
   L-Threonine [extracellular] ⇌ L-Threonine [cytosol]

54. L-Valine Transport In Via Sodium Symport
   L-Valine [extracellular] + Na+ [extracellular] ⇌ L-Valine [cytosol] + Na+ [cytosol]

55. Cotransport of L-alanine and H+
   2 L-Alanine [extracellular] + 2 H+ [extracellular] ⇌ 2 L-Alanine [cytosol] + 2 H+ [cytosol]

56. Cotransport of L-cysteine and H+
   2 H+ [extracellular] + 2 L-Cysteine [extracellular] ⇌ 2 H+ [cytosol] + 2 L-Cysteine [cytosol]

57. tryptophan uptake
   L-Tryptophan [extracellular] ⇌ L-Tryptophan [cytosol]

58. sodium independent glutamine/arginine exchange
   L-Arginine [extracellular] + L-Glutamine [extracellular] ⇌ L-Arginine [cytosol] + L-Glutamine [cytosol]

59. Trans-Rxnbwi-115362.Ce.Maizeexp.Asn_Asn
   L-Asparagine [extracellular] ⇌ L-Asparagine [cytosol]

60. Cotransport of L-serine and H+
   2 L-Serine [extracellular] + 2 H+ [extracellular] ⇌ 2 L-Serine [cytosol] + 2 H+ [cytosol]

61. L-lysine transport via diffusion (extracellular to periplasm)
   L-Lysine [extracellular] ⇌ L-Lysine [cytosol]

62. Cotransport of L-glycine and H+
   2 Glycine [extracellular] + 2 H+ [extracellular] ⇌ 2 Glycine [cytosol] + 2 H+ [cytosol]

63. D-Glucose Transport Via Pep:Pyr Pts
   D-Glucose [extracellular] + Phosphoenolpyruvate [cytosol] → Pyruvate [cytosol] + D-glucose-6-phosphate [cytosol]

64. Cotransport of L-phenylalanine and H+
   2 L-Phenylalanine [extracellular] + 2 H+ [extracellular] ⇌ 2 L-Phenylalanine [cytosol] + 2 H+ [cytosol]

65. Cotransport of L-histidine and H+
   2 H+ [extracellular] + 2 L-Histidine [extracellular] ⇌ 2 H+ [cytosol] + 2 L-Histidine [cytosol]